A KEGG organism pathway
Organism: Peptoniphilus sp. GNH (Prokaryotes > Bacteria > other Bacillota > Peptoniphilus)
The steps and any description are KEGG's general ones. This genome's genes are matched to them by orthology.

Reactions
* L-Asparaginyl-tRNA(Asn) => L-Aspartyl-tRNA(Asn). L-Asparaginyl-tRNA(Asn) + L-Glutamate + Orthophosphate + ADP <=> L-Aspartyl-tRNA(Asn) + L-Glutamine + ATP + H2O (R04212, EC 6.3.5.6). Catalysed by aspartyl-tRNA(Asn)/glutamyl-tRNA(Gln) amidotransferase subunit A: gatA (LV469_07980); aspartyl-tRNA(Asn)/glutamyl-tRNA(Gln) amidotransferase subunit B: gatB (LV469_07985); aspartyl-tRNA(Asn)/glutamyl-tRNA(Gln) amidotransferase subunit C: gatC (LV469_07975).
* L-Glutamate => L-Glutamyl-tRNA(Gln). ATP + L-Glutamate + tRNA(Gln) <=> AMP + Diphosphate + L-Glutamyl-tRNA(Gln) (R03651, EC 6.1.1.24). Catalysed by nondiscriminating glutamyl-tRNA synthetase: gltX (LV469_06560).
* Glutaminyl-tRNA => L-Glutamyl-tRNA(Gln). Glutaminyl-tRNA + L-Glutamate + Orthophosphate + ADP <=> L-Glutamyl-tRNA(Gln) + L-Glutamine + ATP + H2O (R03905, EC 6.3.5.7). Catalysed by aspartyl-tRNA(Asn)/glutamyl-tRNA(Gln) amidotransferase subunit A: gatA; aspartyl-tRNA(Asn)/glutamyl-tRNA(Gln) amidotransferase subunit B: gatB; aspartyl-tRNA(Asn)/glutamyl-tRNA(Gln) amidotransferase subunit C: gatC.
* L-Glutamate => L-Glutamyl-tRNA(Glu). tRNA(Glu) + L-Glutamate + ATP <=> L-Glutamyl-tRNA(Glu) + Diphosphate + AMP (R05578, EC 6.1.1.24). Catalysed by nondiscriminating glutamyl-tRNA synthetase: gltX.

Other genes on the map
* LV469_04175: tRNA-Ala [K14218]
* LV469_06910: tRNA-Ala [K14218]
* LV469_08180: tRNA-Ala [K14218]
* LV469_00655: tRNA-Arg [K14219]
* LV469_04040: tRNA-Arg [K14219]
* LV469_04090: tRNA-Arg [K14219]
* LV469_07295: tRNA-Arg [K14219]
* LV469_00610: tRNA-Asn [K14220]
* LV469_08195: tRNA-Asn [K14220]
* LV469_00635: tRNA-Asp [K14221]
* LV469_08225: tRNA-Asp [K14221]
* LV469_03630: tRNA-Cys [K14222]
* LV469_00660: tRNA-Gln [K14223]
* LV469_00625: tRNA-Glu [K14224]
* LV469_08215: tRNA-Glu [K14224]
* LV469_00650: tRNA-Gly [K14225]
* LV469_08240: tRNA-Gly [K14225]
* LV469_02785: tRNA-His [K14226]
* LV469_00595: tRNA-Ile [K14227]
* LV469_00615: tRNA-Leu [K14228]
* LV469_03430: tRNA-Leu [K14228]
* LV469_03445: tRNA-Leu [K14228]
* LV469_03480: tRNA-Leu [K14228]
* LV469_03930: tRNA-Leu [K14228]
* LV469_08200: tRNA-Leu [K14228]
* LV469_00665: tRNA-Lys [K14229]
* LV469_04050: tRNA-Lys [K14229]
* LV469_00620: tRNA-Met [K14230]
* LV469_00675: tRNA-Ile [K14230]
* LV469_08205: tRNA-Met [K14230]
* LV469_08210: tRNA-Met [K14230]
* LV469_00680: tRNA-Phe [K14231]
* LV469_03685: tRNA-Pro [K14232]
* LV469_03760: tRNA-Pro [K14232]
* LV469_08685: tRNA-Pro [K14232]
* LV469_00670: tRNA-Ser [K14233]
* LV469_03670: tRNA-Ser [K14233]
* LV469_04500: tRNA-Ser [K14233]
* LV469_04780: tRNA-Ser [K14233]
* LV469_00640: tRNA-Thr [K14234]
* LV469_00980: tRNA-Thr [K14234]
* LV469_06550: tRNA-Thr [K14234]
* LV469_08230: tRNA-Thr [K14234]
* LV469_01410: tRNA-Trp [K14235]
* LV469_00645: tRNA-Tyr [K14236]
* LV469_08235: tRNA-Tyr [K14236]
* LV469_00630: tRNA-Val [K14237]
* LV469_08220: tRNA-Val [K14237]

This pathway is Aminoacyl-tRNA biosynthesis - Peptoniphilus sp. GNH.
KEGG pathway amei00970
Class: Genetic Information Processing > Translation
